One subsystem of Lactobacillus farciminis strain 8-2 (Tjmoutinho/Lactobacillus), a genome-scale metabolic model of Companilactobacillus farciminis: 15 reactions and 13 genes.
The model file names no subsystems; reactions are grouped by the subsystem or pathway that their identifiers have in BiGG, VMH, KEGG or MetaCyc, so a group may be only a fragment of its pathway.

1. beta-D-Glucose:NAD+ 1-oxoreductase, EC 1.1.1.118, 1.1.1.47
   NAD + beta-D-Glucose ⇌ NADH + H+ + Gluconolactone  (cytosol)
   Genes: 1612_._31_._peg_._724 or 1612_._31_._peg_._724

2. beta-D-Glucose:NADP+ 1-oxoreductase, EC 1.1.1.119, 1.1.1.47
   NADP + beta-D-Glucose ⇌ NADPH + H+ + Gluconolactone  (cytosol)
   Genes: 1612_._31_._peg_._724 or 1612_._31_._peg_._724

3. ATP:D-ribose 5-phosphotransferase, EC 2.7.1.15
   ATP + D-Ribose ⇌ ADP + H+ + ribose-5-phosphate  (cytosol)
   Genes: 1612_._31_._peg_._1053

4. ATP:D-ribose-5-phosphate diphosphotransferase, EC 2.7.6.1
   ATP + ribose-5-phosphate ⇌ AMP + H+ + PRPP  (cytosol)
   Genes: 1612_._31_._peg_._2354 or 1612_._31_._peg_._445

5. D-Ribose 1,5-phosphomutase, EC 5.4.2.2, 5.4.2.7
   Ribose 1-phosphate ⇌ ribose-5-phosphate  (cytosol)
   Genes: 1612_._31_._peg_._835

6. ATP:2-dehydro-3-deoxy-D-gluconate 6-phosphotransferase, EC 2.7.1.178, 2.7.1.45
   ATP + 2-keto-3-deoxygluconate ⇌ ADP + H+ + 2-Keto-3-deoxy-6-phosphogluconate  (cytosol)
   Genes: 1612_._31_._peg_._1771

7. 2-deoxy-D-ribose-5-phosphate acetaldehyde-lyase (D-glyceraldehyde-3-phosphate-forming), EC 4.1.2.4
   deoxyribose-5-phosphate ⇌ Acetaldehyde + Glyceraldehyde3-phosphate  (cytosol)
   Genes: 1612_._31_._peg_._920

8. Sedoheptulose-7-phosphate:D-glyceraldehyde-3-phosphate glycolaldehyde transferase, EC 2.2.1.1
   Glyceraldehyde3-phosphate + Sedoheptulose7-phosphate → ribose-5-phosphate + D-Xylulose5-phosphate  (cytosol)

9. D-Ribulose-5-phosphate 3-epimerase, EC 5.1.3.1
   D-Ribulose5-phosphate ⇌ D-Xylulose5-phosphate  (cytosol)
   Genes: 1612_._31_._peg_._346

10. D-Xylulose 5-phosphate D-glyceraldehyde-3-phosphate-lyase (adding phosphate; acetyl-phosphate-forming), EC 4.1.2.22, 4.1.2.9
   Phosphate + D-Xylulose5-phosphate → H2O + Glyceraldehyde3-phosphate + Acetylphosphate  (cytosol)
   Genes: 1612_._31_._peg_._1666

11. Deoxyribokinase, EC 2.7.1.15
   ADP + H+ + deoxyribose-5-phosphate ⇌ ATP + Thyminose  (cytosol)
   Genes: 1612_._31_._peg_._1053

12. ATP:D-Gluconate 6-phosphotransferase, EC 2.7.1.12
   ATP + GLCN ⇌ ADP + H+ + 6-Phospho-D-gluconate  (cytosol)
   Genes: 1612_._31_._peg_._1625 or 1612_._31_._peg_._1625

13. 6-Phospho-D-gluconate:NADP+ 2-oxidoreductase (decarboxylating), EC 1.1.1.351, 1.1.1.44
   NADP + 6-Phospho-D-gluconate → NADPH + CO2 + D-Ribulose5-phosphate  (cytosol)
   Genes: 1612_._31_._peg_._2011 or 1612_._31_._peg_._293

14. D-ribose-5-phosphate aldose-ketose-isomerase, EC 5.3.1.6
   D-Ribulose5-phosphate → ribose-5-phosphate  (cytosol)

15. beta-D-Glucose-6-phosphate:NADP+ 1-oxoreductase, EC 1.1.1.49
   NADP + beta-D-Glucose 6-phosphate ⇌ NADPH + H+ + 6-phospho-D-glucono-1-5-lactone  (cytosol)
   Genes: 1612_._31_._peg_._1215

Genes: 1612_._31_._peg_._724, 1612_._31_._peg_._1053, 1612_._31_._peg_._1771, 1612_._31_._peg_._346, 1612_._31_._peg_._920, 1612_._31_._peg_._2354, 1612_._31_._peg_._445, 1612_._31_._peg_._2011, 1612_._31_._peg_._293, 1612_._31_._peg_._1666, 1612_._31_._peg_._1625, 1612_._31_._peg_._1215, 1612_._31_._peg_._835

Subsystem: Pentose phosphate pathway